Organism: Homo sapiens

Associated metabolites
PC(20:3(8Z,11Z,14Z)/18:2(10E,12Z)+=O(9)); PC(20:3(8Z,11Z,14Z)/18:2(9Z,11E)+=O(13)); PC(20:3(8Z,11Z,14Z)/18:3(10,12,15)-OH(9)); PC(20:3(8Z,11Z,14Z)/18:3(9,11,15)-OH(13)); PC(20:3(8Z,11Z,14Z)/20:3(5Z,11Z,14Z)-O(8,9)); PC(20:3(8Z,11Z,14Z)/20:3(5Z,8Z,11Z)-O(14R,15S)); PC(20:3(8Z,11Z,14Z)/20:3(5Z,8Z,14Z)-O(11S,12R)); PC(20:3(8Z,11Z,14Z)/20:3(6,8,11)-OH(5)); PC(20:3(8Z,11Z,14Z)/20:3(8Z,11Z,14Z)-2OH(5,6)); PC(20:3(8Z,11Z,14Z)/20:3(8Z,11Z,14Z)-O(5,6)); PC(20:3(8Z,11Z,14Z)/20:4(5E,8Z,12Z,14Z)-OH(11R)); PC(20:3(8Z,11Z,14Z)/20:4(5Z,7E,11Z,14Z)-OH(9)); PC(20:3(8Z,11Z,14Z)/20:4(5Z,8Z,10E,14Z)-OH(12S)); PC(20:3(8Z,11Z,14Z)/20:4(5Z,8Z,11Z,13E)+=O(15)); PC(20:3(8Z,11Z,14Z)/20:4(5Z,8Z,11Z,13E)-OH(15S)); PC(20:3(8Z,11Z,14Z)/20:4(5Z,8Z,11Z,14Z)-OH(16R)); PC(20:3(8Z,11Z,14Z)/20:4(5Z,8Z,11Z,14Z)-OH(17)); PC(20:3(8Z,11Z,14Z)/20:4(5Z,8Z,11Z,14Z)-OH(18R)); PC(20:3(8Z,11Z,14Z)/20:4(5Z,8Z,11Z,14Z)-OH(19S)); PC(20:3(8Z,11Z,14Z)/20:4(5Z,8Z,11Z,14Z)-OH(20)); PC(20:3(8Z,11Z,14Z)/20:4(6E,8Z,11Z,13E)-2OH(5S,15S)); PC(20:3(8Z,11Z,14Z)/20:4(6E,8Z,11Z,14Z)+=O(5)); PC(20:3(8Z,11Z,14Z)/20:4(6E,8Z,11Z,14Z)-OH(5S)); PC(20:3(8Z,11Z,14Z)/20:4(6Z,8E,10E,14Z)-2OH(5S,12R)); PC(20:3(8Z,11Z,14Z)/20:4(7E,9E,11Z,13E)-3OH(5S,6R,15S)); PC(20:3(8Z,11Z,14Z)/20:4(8Z,11Z,14Z,17Z)-2OH(5S,6R)); PC(20:3(8Z,11Z,14Z)/20:5(5Z,8Z,10E,14Z,17Z)-OH(12)); PC(20:3(8Z,11Z,14Z)/20:5(5Z,8Z,11Z,14Z,16E)-OH(18)); PC(20:3(8Z,11Z,14Z)/20:5(5Z,8Z,11Z,14Z,16E)-OH(18R)); PC(20:3(8Z,11Z,14Z)/20:5(6E,8Z,11Z,14Z,17Z)-OH(5)); PC(20:3(8Z,11Z,14Z)/20:5(7Z,9Z,11E,13E,17Z)-3OH(5,6,15)); PC(20:3(8Z,11Z,14Z)/22:5(4Z,7Z,10Z,13Z,19Z)-O(16,17)); PC(20:3(8Z,11Z,14Z)/22:6(4Z,7Z,10Z,12E,16Z,19Z)-OH(14)); PC(20:3(8Z,11Z,14Z)/22:6(4Z,7Z,10Z,13E,15E,19Z)-OH(17)); PC(20:3(8Z,11Z,14Z)/22:6(4Z,7Z,11E,13Z,15E,19Z)-2OH(10S,17)); PC(20:3(8Z,11Z,14Z)/22:6(4Z,8Z,10Z,13Z,16Z,19Z)-OH(7)); PC(20:3(8Z,11Z,14Z)/22:6(5Z,7Z,10Z,13Z,16Z,19Z)-OH(4)); PC(20:3(8Z,11Z,14Z)/22:6(5Z,8E,10Z,13Z,15E,19Z)-2OH(7S, 17S)); PC(20:3(8Z,11Z,14Z)/5-iso PGF2VI); PC(20:3(8Z,11Z,14Z)/6 keto-PGF1alpha); PC(20:3(8Z,11Z,14Z)/LTE4); PC(20:3(8Z,11Z,14Z)/PGD1); PC(20:3(8Z,11Z,14Z)/PGD2); PC(20:3(8Z,11Z,14Z)/PGE1); PC(20:3(8Z,11Z,14Z)/PGE2); PC(20:3(8Z,11Z,14Z)/PGF1alpha); PC(20:3(8Z,11Z,14Z)/PGF2alpha); PC(20:3(8Z,11Z,14Z)/PGJ2); PC(20:3(8Z,11Z,14Z)/TXB2); PC(20:4(5E,8Z,12Z,14Z)-OH(11R)/14:0); PC(20:4(5E,8Z,12Z,14Z)-OH(11R)/14:1(9Z)); PC(20:4(5E,8Z,12Z,14Z)-OH(11R)/15:0); PC(20:4(5E,8Z,12Z,14Z)-OH(11R)/16:0); PC(20:4(5E,8Z,12Z,14Z)-OH(11R)/16:1(9Z)); PC(20:4(5E,8Z,12Z,14Z)-OH(11R)/17:0); PC(20:4(5E,8Z,12Z,14Z)-OH(11R)/18:0); PC(20:4(5E,8Z,12Z,14Z)-OH(11R)/18:1(11Z)); PC(20:4(5E,8Z,12Z,14Z)-OH(11R)/18:1(9Z)); PC(20:4(5E,8Z,12Z,14Z)-OH(11R)/18:2(9Z,12Z)); PC(20:4(5E,8Z,12Z,14Z)-OH(11R)/18:3(6Z,9Z,12Z)); PC(20:4(5E,8Z,12Z,14Z)-OH(11R)/18:3(9Z,12Z,15Z)); PC(20:4(5E,8Z,12Z,14Z)-OH(11R)/18:4(6Z,9Z,12Z,15Z)); PC(20:4(5E,8Z,12Z,14Z)-OH(11R)/20:0); PC(20:4(5E,8Z,12Z,14Z)-OH(11R)/20:1(11Z)); PC(20:4(5E,8Z,12Z,14Z)-OH(11R)/20:2(11Z,14Z)); PC(20:4(5E,8Z,12Z,14Z)-OH(11R)/20:3(5Z,8Z,11Z)); PC(20:4(5E,8Z,12Z,14Z)-OH(11R)/20:3(8Z,11Z,14Z)); PC(20:4(5E,8Z,12Z,14Z)-OH(11R)/20:4(5Z,8Z,11Z,14Z)); PC(20:4(5E,8Z,12Z,14Z)-OH(11R)/20:4(8Z,11Z,14Z,17Z)); PC(20:4(5E,8Z,12Z,14Z)-OH(11R)/20:5(5Z,8Z,11Z,14Z,17Z)); PC(20:4(5E,8Z,12Z,14Z)-OH(11R)/22:0); PC(20:4(5E,8Z,12Z,14Z)-OH(11R)/22:1(13Z)); PC(20:4(5E,8Z,12Z,14Z)-OH(11R)/22:2(13Z,16Z)); PC(20:4(5E,8Z,12Z,14Z)-OH(11R)/22:3(10Z,13Z,16Z)); PC(20:4(5E,8Z,12Z,14Z)-OH(11R)/22:4(7Z,10Z,13Z,16Z)); PC(20:4(5E,8Z,12Z,14Z)-OH(11R)/22:5(4Z,7Z,10Z,13Z,16Z)); PC(20:4(5E,8Z,12Z,14Z)-OH(11R)/22:5(7Z,10Z,13Z,16Z,19Z)); PC(20:4(5E,8Z,12Z,14Z)-OH(11R)/22:6(4Z,7Z,10Z,13Z,16Z,19Z)); PC(20:4(5E,8Z,12Z,14Z)-OH(11R)/24:0); PC(20:4(5E,8Z,12Z,14Z)-OH(11R)/24:1(15Z)); PC(20:4(5E,8Z,12Z,14Z)-OH(11R)/2:0); PC(20:4(5E,8Z,12Z,14Z)-OH(11R)/DiMe(11,3)); PC(20:4(5E,8Z,12Z,14Z)-OH(11R)/DiMe(11,5)); PC(20:4(5E,8Z,12Z,14Z)-OH(11R)/DiMe(13,5)); PC(20:4(5E,8Z,12Z,14Z)-OH(11R)/DiMe(9,3)); PC(20:4(5E,8Z,12Z,14Z)-OH(11R)/DiMe(9,5)); PC(20:4(5E,8Z,12Z,14Z)-OH(11R)/P-16:0); PC(20:4(5E,8Z,12Z,14Z)-OH(11R)/P-18:0); PC(20:4(5E,8Z,12Z,14Z)-OH(11R)/P-18:1(11Z)); PC(20:4(5E,8Z,12Z,14Z)-OH(11R)/P-18:1(9Z)); PC(20:4(5Z,7E,11Z,14Z)-OH(9)/14:0); PC(20:4(5Z,7E,11Z,14Z)-OH(9)/14:1(9Z)); PC(20:4(5Z,7E,11Z,14Z)-OH(9)/15:0); PC(20:4(5Z,7E,11Z,14Z)-OH(9)/16:0); PC(20:4(5Z,7E,11Z,14Z)-OH(9)/16:1(9Z)); PC(20:4(5Z,7E,11Z,14Z)-OH(9)/17:0); PC(20:4(5Z,7E,11Z,14Z)-OH(9)/18:0); PC(20:4(5Z,7E,11Z,14Z)-OH(9)/18:1(11Z)); PC(20:4(5Z,7E,11Z,14Z)-OH(9)/18:1(9Z)); PC(20:4(5Z,7E,11Z,14Z)-OH(9)/18:2(9Z,12Z)); PC(20:4(5Z,7E,11Z,14Z)-OH(9)/18:3(6Z,9Z,12Z)); PC(20:4(5Z,7E,11Z,14Z)-OH(9)/18:3(9Z,12Z,15Z)); PC(20:4(5Z,7E,11Z,14Z)-OH(9)/18:4(6Z,9Z,12Z,15Z)); PC(20:4(5Z,7E,11Z,14Z)-OH(9)/20:0); PC(20:4(5Z,7E,11Z,14Z)-OH(9)/20:1(11Z)); PC(20:4(5Z,7E,11Z,14Z)-OH(9)/20:2(11Z,14Z)); PC(20:4(5Z,7E,11Z,14Z)-OH(9)/20:3(5Z,8Z,11Z)); PC(20:4(5Z,7E,11Z,14Z)-OH(9)/20:3(8Z,11Z,14Z)); PC(20:4(5Z,7E,11Z,14Z)-OH(9)/20:4(5Z,8Z,11Z,14Z)); PC(20:4(5Z,7E,11Z,14Z)-OH(9)/20:4(8Z,11Z,14Z,17Z)); PC(20:4(5Z,7E,11Z,14Z)-OH(9)/20:5(5Z,8Z,11Z,14Z,17Z)); PC(20:4(5Z,7E,11Z,14Z)-OH(9)/22:0); PC(20:4(5Z,7E,11Z,14Z)-OH(9)/22:1(13Z)); PC(20:4(5Z,7E,11Z,14Z)-OH(9)/22:2(13Z,16Z)); PC(20:4(5Z,7E,11Z,14Z)-OH(9)/22:3(10Z,13Z,16Z)); PC(20:4(5Z,7E,11Z,14Z)-OH(9)/22:4(7Z,10Z,13Z,16Z)); PC(20:4(5Z,7E,11Z,14Z)-OH(9)/22:5(4Z,7Z,10Z,13Z,16Z)); PC(20:4(5Z,7E,11Z,14Z)-OH(9)/22:5(7Z,10Z,13Z,16Z,19Z)); PC(20:4(5Z,7E,11Z,14Z)-OH(9)/22:6(4Z,7Z,10Z,13Z,16Z,19Z)); PC(20:4(5Z,7E,11Z,14Z)-OH(9)/24:0); PC(20:4(5Z,7E,11Z,14Z)-OH(9)/24:1(15Z)); PC(20:4(5Z,7E,11Z,14Z)-OH(9)/2:0); PC(20:4(5Z,7E,11Z,14Z)-OH(9)/DiMe(11,3)); PC(20:4(5Z,7E,11Z,14Z)-OH(9)/DiMe(11,5)); PC(20:4(5Z,7E,11Z,14Z)-OH(9)/DiMe(13,5)); PC(20:4(5Z,7E,11Z,14Z)-OH(9)/DiMe(9,3)); PC(20:4(5Z,7E,11Z,14Z)-OH(9)/DiMe(9,5)); PC(20:4(5Z,7E,11Z,14Z)-OH(9)/P-16:0); PC(20:4(5Z,7E,11Z,14Z)-OH(9)/P-18:0); PC(20:4(5Z,7E,11Z,14Z)-OH(9)/P-18:1(11Z)); PC(20:4(5Z,7E,11Z,14Z)-OH(9)/P-18:1(9Z)); PC(20:4(5Z,8Z,10E,14Z)-OH(12S)/14:0); PC(20:4(5Z,8Z,10E,14Z)-OH(12S)/14:1(9Z)); PC(20:4(5Z,8Z,10E,14Z)-OH(12S)/15:0); PC(20:4(5Z,8Z,10E,14Z)-OH(12S)/16:0); PC(20:4(5Z,8Z,10E,14Z)-OH(12S)/16:1(9Z)); PC(20:4(5Z,8Z,10E,14Z)-OH(12S)/17:0); PC(20:4(5Z,8Z,10E,14Z)-OH(12S)/18:0); PC(20:4(5Z,8Z,10E,14Z)-OH(12S)/18:1(11Z)); PC(20:4(5Z,8Z,10E,14Z)-OH(12S)/18:1(9Z)); PC(20:4(5Z,8Z,10E,14Z)-OH(12S)/18:2(9Z,12Z)); PC(20:4(5Z,8Z,10E,14Z)-OH(12S)/18:3(6Z,9Z,12Z)); PC(20:4(5Z,8Z,10E,14Z)-OH(12S)/18:3(9Z,12Z,15Z)); PC(20:4(5Z,8Z,10E,14Z)-OH(12S)/18:4(6Z,9Z,12Z,15Z)); PC(20:4(5Z,8Z,10E,14Z)-OH(12S)/20:0); PC(20:4(5Z,8Z,10E,14Z)-OH(12S)/20:1(11Z)); PC(20:4(5Z,8Z,10E,14Z)-OH(12S)/20:2(11Z,14Z)); PC(20:4(5Z,8Z,10E,14Z)-OH(12S)/20:3(5Z,8Z,11Z)); PC(20:4(5Z,8Z,10E,14Z)-OH(12S)/20:3(8Z,11Z,14Z)); PC(20:4(5Z,8Z,10E,14Z)-OH(12S)/20:4(5Z,8Z,11Z,14Z)); PC(20:4(5Z,8Z,10E,14Z)-OH(12S)/20:4(8Z,11Z,14Z,17Z)); PC(20:4(5Z,8Z,10E,14Z)-OH(12S)/20:5(5Z,8Z,11Z,14Z,17Z)); PC(20:4(5Z,8Z,10E,14Z)-OH(12S)/22:0); PC(20:4(5Z,8Z,10E,14Z)-OH(12S)/22:1(13Z)); PC(20:4(5Z,8Z,10E,14Z)-OH(12S)/22:2(13Z,16Z)); PC(20:4(5Z,8Z,10E,14Z)-OH(12S)/22:3(10Z,13Z,16Z)); PC(20:4(5Z,8Z,10E,14Z)-OH(12S)/22:4(7Z,10Z,13Z,16Z)); PC(20:4(5Z,8Z,10E,14Z)-OH(12S)/22:5(4Z,7Z,10Z,13Z,16Z)); PC(20:4(5Z,8Z,10E,14Z)-OH(12S)/22:5(7Z,10Z,13Z,16Z,19Z)); PC(20:4(5Z,8Z,10E,14Z)-OH(12S)/22:6(4Z,7Z,10Z,13Z,16Z,19Z)); PC(20:4(5Z,8Z,10E,14Z)-OH(12S)/24:0); PC(20:4(5Z,8Z,10E,14Z)-OH(12S)/24:1(15Z)); PC(20:4(5Z,8Z,10E,14Z)-OH(12S)/2:0); PC(20:4(5Z,8Z,10E,14Z)-OH(12S)/DiMe(11,3)); PC(20:4(5Z,8Z,10E,14Z)-OH(12S)/DiMe(11,5)); PC(20:4(5Z,8Z,10E,14Z)-OH(12S)/DiMe(13,5)); PC(20:4(5Z,8Z,10E,14Z)-OH(12S)/DiMe(9,3)); PC(20:4(5Z,8Z,10E,14Z)-OH(12S)/DiMe(9,5)); PC(20:4(5Z,8Z,10E,14Z)-OH(12S)/P-16:0); PC(20:4(5Z,8Z,10E,14Z)-OH(12S)/P-18:0); PC(20:4(5Z,8Z,10E,14Z)-OH(12S)/P-18:1(11Z)); PC(20:4(5Z,8Z,10E,14Z)-OH(12S)/P-18:1(9Z)); PC(20:4(5Z,8Z,11Z,13E)+=O(15)/14:0); PC(20:4(5Z,8Z,11Z,13E)+=O(15)/14:1(9Z)); PC(20:4(5Z,8Z,11Z,13E)+=O(15)/15:0); PC(20:4(5Z,8Z,11Z,13E)+=O(15)/16:0); PC(20:4(5Z,8Z,11Z,13E)+=O(15)/16:1(9Z)); PC(20:4(5Z,8Z,11Z,13E)+=O(15)/17:0); PC(20:4(5Z,8Z,11Z,13E)+=O(15)/18:0); PC(20:4(5Z,8Z,11Z,13E)+=O(15)/18:1(11Z)); PC(20:4(5Z,8Z,11Z,13E)+=O(15)/18:1(9Z)); PC(20:4(5Z,8Z,11Z,13E)+=O(15)/18:2(9Z,12Z)); PC(20:4(5Z,8Z,11Z,13E)+=O(15)/18:3(6Z,9Z,12Z)); PC(20:4(5Z,8Z,11Z,13E)+=O(15)/18:3(9Z,12Z,15Z)); PC(20:4(5Z,8Z,11Z,13E)+=O(15)/18:4(6Z,9Z,12Z,15Z)); PC(20:4(5Z,8Z,11Z,13E)+=O(15)/20:0); PC(20:4(5Z,8Z,11Z,13E)+=O(15)/20:1(11Z)); PC(20:4(5Z,8Z,11Z,13E)+=O(15)/20:2(11Z,14Z)); PC(20:4(5Z,8Z,11Z,13E)+=O(15)/20:3(5Z,8Z,11Z)); PC(20:4(5Z,8Z,11Z,13E)+=O(15)/20:3(8Z,11Z,14Z)); PC(20:4(5Z,8Z,11Z,13E)+=O(15)/20:4(5Z,8Z,11Z,14Z)); PC(20:4(5Z,8Z,11Z,13E)+=O(15)/20:4(8Z,11Z,14Z,17Z)); PC(20:4(5Z,8Z,11Z,13E)+=O(15)/20:5(5Z,8Z,11Z,14Z,17Z)); PC(20:4(5Z,8Z,11Z,13E)+=O(15)/22:0); PC(20:4(5Z,8Z,11Z,13E)+=O(15)/22:1(13Z)); PC(20:4(5Z,8Z,11Z,13E)+=O(15)/22:2(13Z,16Z)); PC(20:4(5Z,8Z,11Z,13E)+=O(15)/22:4(7Z,10Z,13Z,16Z)); PC(20:4(5Z,8Z,11Z,13E)+=O(15)/22:5(4Z,7Z,10Z,13Z,16Z)); PC(20:4(5Z,8Z,11Z,13E)+=O(15)/22:5(7Z,10Z,13Z,16Z,19Z)); PC(20:4(5Z,8Z,11Z,13E)+=O(15)/22:6(4Z,7Z,10Z,13Z,16Z,19Z)); PC(20:4(5Z,8Z,11Z,13E)+=O(15)/24:0); PC(20:4(5Z,8Z,11Z,13E)+=O(15)/24:1(15Z)); PC(20:4(5Z,8Z,11Z,13E)+=O(15)/2:0); PC(20:4(5Z,8Z,11Z,13E)+=O(15)/DiMe(11,3)); PC(20:4(5Z,8Z,11Z,13E)+=O(15)/DiMe(11,5)); PC(20:4(5Z,8Z,11Z,13E)+=O(15)/DiMe(13,5)); PC(20:4(5Z,8Z,11Z,13E)+=O(15)/DiMe(9,3)); PC(20:4(5Z,8Z,11Z,13E)+=O(15)/DiMe(9,5)); PC(20:4(5Z,8Z,11Z,13E)+=O(15)/P-16:0); PC(20:4(5Z,8Z,11Z,13E)+=O(15)/P-18:0); PC(20:4(5Z,8Z,11Z,13E)+=O(15)/P-18:1(11Z)); PC(20:4(5Z,8Z,11Z,13E)+=O(15)/P-18:1(9Z)); PC(20:4(5Z,8Z,11Z,13E)-OH(15S)/14:0); PC(20:4(5Z,8Z,11Z,13E)-OH(15S)/14:1(9Z)); PC(20:4(5Z,8Z,11Z,13E)-OH(15S)/15:0); PC(20:4(5Z,8Z,11Z,13E)-OH(15S)/16:0); PC(20:4(5Z,8Z,11Z,13E)-OH(15S)/16:1(9Z)); PC(20:4(5Z,8Z,11Z,13E)-OH(15S)/17:0); PC(20:4(5Z,8Z,11Z,13E)-OH(15S)/18:0); PC(20:4(5Z,8Z,11Z,13E)-OH(15S)/18:1(11Z)); PC(20:4(5Z,8Z,11Z,13E)-OH(15S)/18:1(9Z)); PC(20:4(5Z,8Z,11Z,13E)-OH(15S)/18:2(9Z,12Z)); PC(20:4(5Z,8Z,11Z,13E)-OH(15S)/18:3(6Z,9Z,12Z)); PC(20:4(5Z,8Z,11Z,13E)-OH(15S)/18:3(9Z,12Z,15Z)); PC(20:4(5Z,8Z,11Z,13E)-OH(15S)/18:4(6Z,9Z,12Z,15Z)); PC(20:4(5Z,8Z,11Z,13E)-OH(15S)/20:0); PC(20:4(5Z,8Z,11Z,13E)-OH(15S)/20:1(11Z)); PC(20:4(5Z,8Z,11Z,13E)-OH(15S)/20:2(11Z,14Z)); PC(20:4(5Z,8Z,11Z,13E)-OH(15S)/20:3(5Z,8Z,11Z)); PC(20:4(5Z,8Z,11Z,13E)-OH(15S)/20:3(8Z,11Z,14Z)); PC(20:4(5Z,8Z,11Z,13E)-OH(15S)/20:4(5Z,8Z,11Z,14Z)); PC(20:4(5Z,8Z,11Z,13E)-OH(15S)/20:4(8Z,11Z,14Z,17Z)); PC(20:4(5Z,8Z,11Z,13E)-OH(15S)/20:5(5Z,8Z,11Z,14Z,17Z)); PC(20:4(5Z,8Z,11Z,13E)-OH(15S)/22:0); PC(20:4(5Z,8Z,11Z,13E)-OH(15S)/22:1(13Z)); PC(20:4(5Z,8Z,11Z,13E)-OH(15S)/22:2(13Z,16Z)); PC(20:4(5Z,8Z,11Z,13E)-OH(15S)/22:3(10Z,13Z,16Z)); PC(20:4(5Z,8Z,11Z,13E)-OH(15S)/22:4(7Z,10Z,13Z,16Z)); PC(20:4(5Z,8Z,11Z,13E)-OH(15S)/22:5(4Z,7Z,10Z,13Z,16Z)); PC(20:4(5Z,8Z,11Z,13E)-OH(15S)/22:5(7Z,10Z,13Z,16Z,19Z)); PC(20:4(5Z,8Z,11Z,13E)-OH(15S)/22:6(4Z,7Z,10Z,13Z,16Z,19Z)); PC(20:4(5Z,8Z,11Z,13E)-OH(15S)/24:0); PC(20:4(5Z,8Z,11Z,13E)-OH(15S)/24:1(15Z)); PC(20:4(5Z,8Z,11Z,13E)-OH(15S)/2:0); PC(20:4(5Z,8Z,11Z,13E)-OH(15S)/DiMe(11,3)); PC(20:4(5Z,8Z,11Z,13E)-OH(15S)/DiMe(11,5)); PC(20:4(5Z,8Z,11Z,13E)-OH(15S)/DiMe(13,5)); PC(20:4(5Z,8Z,11Z,13E)-OH(15S)/DiMe(9,3)); PC(20:4(5Z,8Z,11Z,13E)-OH(15S)/DiMe(9,5)); PC(20:4(5Z,8Z,11Z,13E)-OH(15S)/P-16:0); PC(20:4(5Z,8Z,11Z,13E)-OH(15S)/P-18:0); PC(20:4(5Z,8Z,11Z,13E)-OH(15S)/P-18:1(11Z)); PC(20:4(5Z,8Z,11Z,13E)-OH(15S)/P-18:1(9Z)); PC(20:4(5Z,8Z,11Z,14Z)-OH(16R)/14:0); PC(20:4(5Z,8Z,11Z,14Z)-OH(16R)/14:1(9Z)); PC(20:4(5Z,8Z,11Z,14Z)-OH(16R)/15:0); PC(20:4(5Z,8Z,11Z,14Z)-OH(16R)/16:0); PC(20:4(5Z,8Z,11Z,14Z)-OH(16R)/16:1(9Z)); PC(20:4(5Z,8Z,11Z,14Z)-OH(16R)/17:0); PC(20:4(5Z,8Z,11Z,14Z)-OH(16R)/18:0); PC(20:4(5Z,8Z,11Z,14Z)-OH(16R)/18:1(11Z)); PC(20:4(5Z,8Z,11Z,14Z)-OH(16R)/18:1(9Z)); PC(20:4(5Z,8Z,11Z,14Z)-OH(16R)/18:2(9Z,12Z)); PC(20:4(5Z,8Z,11Z,14Z)-OH(16R)/18:3(6Z,9Z,12Z)); PC(20:4(5Z,8Z,11Z,14Z)-OH(16R)/18:3(9Z,12Z,15Z)); PC(20:4(5Z,8Z,11Z,14Z)-OH(16R)/18:4(6Z,9Z,12Z,15Z)); PC(20:4(5Z,8Z,11Z,14Z)-OH(16R)/20:0); PC(20:4(5Z,8Z,11Z,14Z)-OH(16R)/20:1(11Z)); PC(20:4(5Z,8Z,11Z,14Z)-OH(16R)/20:2(11Z,14Z)); PC(20:4(5Z,8Z,11Z,14Z)-OH(16R)/20:3(5Z,8Z,11Z)); PC(20:4(5Z,8Z,11Z,14Z)-OH(16R)/20:3(8Z,11Z,14Z)); PC(20:4(5Z,8Z,11Z,14Z)-OH(16R)/20:4(5Z,8Z,11Z,14Z)); PC(20:4(5Z,8Z,11Z,14Z)-OH(16R)/20:4(8Z,11Z,14Z,17Z)); PC(20:4(5Z,8Z,11Z,14Z)-OH(16R)/20:5(5Z,8Z,11Z,14Z,17Z)); PC(20:4(5Z,8Z,11Z,14Z)-OH(16R)/22:0); PC(20:4(5Z,8Z,11Z,14Z)-OH(16R)/22:1(13Z)); PC(20:4(5Z,8Z,11Z,14Z)-OH(16R)/22:2(13Z,16Z)); PC(20:4(5Z,8Z,11Z,14Z)-OH(16R)/22:3(10Z,13Z,16Z)); PC(20:4(5Z,8Z,11Z,14Z)-OH(16R)/22:4(7Z,10Z,13Z,16Z)); PC(20:4(5Z,8Z,11Z,14Z)-OH(16R)/22:5(4Z,7Z,10Z,13Z,16Z)); PC(20:4(5Z,8Z,11Z,14Z)-OH(16R)/22:5(7Z,10Z,13Z,16Z,19Z)); PC(20:4(5Z,8Z,11Z,14Z)-OH(16R)/22:6(4Z,7Z,10Z,13Z,16Z,19Z)); PC(20:4(5Z,8Z,11Z,14Z)-OH(16R)/24:0); PC(20:4(5Z,8Z,11Z,14Z)-OH(16R)/24:1(15Z)); PC(20:4(5Z,8Z,11Z,14Z)-OH(16R)/2:0); PC(20:4(5Z,8Z,11Z,14Z)-OH(16R)/DiMe(11,3)); PC(20:4(5Z,8Z,11Z,14Z)-OH(16R)/DiMe(11,5)); PC(20:4(5Z,8Z,11Z,14Z)-OH(16R)/DiMe(13,5)); PC(20:4(5Z,8Z,11Z,14Z)-OH(16R)/DiMe(9,3)); PC(20:4(5Z,8Z,11Z,14Z)-OH(16R)/DiMe(9,5)); PC(20:4(5Z,8Z,11Z,14Z)-OH(16R)/P-16:0); PC(20:4(5Z,8Z,11Z,14Z)-OH(16R)/P-18:0); PC(20:4(5Z,8Z,11Z,14Z)-OH(16R)/P-18:1(11Z)); PC(20:4(5Z,8Z,11Z,14Z)-OH(16R)/P-18:1(9Z)); PC(20:4(5Z,8Z,11Z,14Z)-OH(17)/14:0); PC(20:4(5Z,8Z,11Z,14Z)-OH(17)/14:1(9Z)); PC(20:4(5Z,8Z,11Z,14Z)-OH(17)/15:0); PC(20:4(5Z,8Z,11Z,14Z)-OH(17)/16:0); PC(20:4(5Z,8Z,11Z,14Z)-OH(17)/16:1(9Z)); PC(20:4(5Z,8Z,11Z,14Z)-OH(17)/17:0); PC(20:4(5Z,8Z,11Z,14Z)-OH(17)/18:0); PC(20:4(5Z,8Z,11Z,14Z)-OH(17)/18:1(11Z)); PC(20:4(5Z,8Z,11Z,14Z)-OH(17)/18:1(9Z)); PC(20:4(5Z,8Z,11Z,14Z)-OH(17)/18:2(9Z,12Z)); PC(20:4(5Z,8Z,11Z,14Z)-OH(17)/18:3(6Z,9Z,12Z)); PC(20:4(5Z,8Z,11Z,14Z)-OH(17)/18:3(9Z,12Z,15Z)); PC(20:4(5Z,8Z,11Z,14Z)-OH(17)/18:4(6Z,9Z,12Z,15Z)); PC(20:4(5Z,8Z,11Z,14Z)-OH(17)/20:0); PC(20:4(5Z,8Z,11Z,14Z)-OH(17)/20:1(11Z)); PC(20:4(5Z,8Z,11Z,14Z)-OH(17)/20:2(11Z,14Z)); PC(20:4(5Z,8Z,11Z,14Z)-OH(17)/20:3(5Z,8Z,11Z)); PC(20:4(5Z,8Z,11Z,14Z)-OH(17)/20:3(8Z,11Z,14Z)); PC(20:4(5Z,8Z,11Z,14Z)-OH(17)/20:4(5Z,8Z,11Z,14Z)); PC(20:4(5Z,8Z,11Z,14Z)-OH(17)/20:4(8Z,11Z,14Z,17Z)); PC(20:4(5Z,8Z,11Z,14Z)-OH(17)/20:5(5Z,8Z,11Z,14Z,17Z)); PC(20:4(5Z,8Z,11Z,14Z)-OH(17)/22:0); PC(20:4(5Z,8Z,11Z,14Z)-OH(17)/22:1(13Z)); PC(20:4(5Z,8Z,11Z,14Z)-OH(17)/22:2(13Z,16Z)); PC(20:4(5Z,8Z,11Z,14Z)-OH(17)/22:3(10Z,13Z,16Z)); PC(20:4(5Z,8Z,11Z,14Z)-OH(17)/22:4(7Z,10Z,13Z,16Z)); PC(20:4(5Z,8Z,11Z,14Z)-OH(17)/22:5(4Z,7Z,10Z,13Z,16Z)); PC(20:4(5Z,8Z,11Z,14Z)-OH(17)/22:5(7Z,10Z,13Z,16Z,19Z)); PC(20:4(5Z,8Z,11Z,14Z)-OH(17)/22:6(4Z,7Z,10Z,13Z,16Z,19Z)); PC(20:4(5Z,8Z,11Z,14Z)-OH(17)/24:0); PC(20:4(5Z,8Z,11Z,14Z)-OH(17)/24:1(15Z)); PC(20:4(5Z,8Z,11Z,14Z)-OH(17)/2:0); PC(20:4(5Z,8Z,11Z,14Z)-OH(17)/DiMe(11,3)); PC(20:4(5Z,8Z,11Z,14Z)-OH(17)/DiMe(11,5)); PC(20:4(5Z,8Z,11Z,14Z)-OH(17)/DiMe(13,5)); PC(20:4(5Z,8Z,11Z,14Z)-OH(17)/DiMe(9,3)); PC(20:4(5Z,8Z,11Z,14Z)-OH(17)/DiMe(9,5)); PC(20:4(5Z,8Z,11Z,14Z)-OH(17)/P-16:0); PC(20:4(5Z,8Z,11Z,14Z)-OH(17)/P-18:0); PC(20:4(5Z,8Z,11Z,14Z)-OH(17)/P-18:1(11Z)); PC(20:4(5Z,8Z,11Z,14Z)-OH(17)/P-18:1(9Z)); PC(20:4(5Z,8Z,11Z,14Z)-OH(18R)/14:0); PC(20:4(5Z,8Z,11Z,14Z)-OH(18R)/14:1(9Z)); PC(20:4(5Z,8Z,11Z,14Z)-OH(18R)/15:0); PC(20:4(5Z,8Z,11Z,14Z)-OH(18R)/16:0); PC(20:4(5Z,8Z,11Z,14Z)-OH(18R)/16:1(9Z)); PC(20:4(5Z,8Z,11Z,14Z)-OH(18R)/17:0); PC(20:4(5Z,8Z,11Z,14Z)-OH(18R)/18:0); PC(20:4(5Z,8Z,11Z,14Z)-OH(18R)/18:1(11Z)); PC(20:4(5Z,8Z,11Z,14Z)-OH(18R)/18:1(9Z)); PC(20:4(5Z,8Z,11Z,14Z)-OH(18R)/18:2(9Z,12Z)); PC(20:4(5Z,8Z,11Z,14Z)-OH(18R)/18:3(6Z,9Z,12Z)); PC(20:4(5Z,8Z,11Z,14Z)-OH(18R)/18:3(9Z,12Z,15Z)); PC(20:4(5Z,8Z,11Z,14Z)-OH(18R)/18:4(6Z,9Z,12Z,15Z)); PC(20:4(5Z,8Z,11Z,14Z)-OH(18R)/20:0); PC(20:4(5Z,8Z,11Z,14Z)-OH(18R)/20:1(11Z)); PC(20:4(5Z,8Z,11Z,14Z)-OH(18R)/20:2(11Z,14Z)); PC(20:4(5Z,8Z,11Z,14Z)-OH(18R)/20:3(5Z,8Z,11Z)); PC(20:4(5Z,8Z,11Z,14Z)-OH(18R)/20:3(8Z,11Z,14Z)); PC(20:4(5Z,8Z,11Z,14Z)-OH(18R)/20:4(5Z,8Z,11Z,14Z)); PC(20:4(5Z,8Z,11Z,14Z)-OH(18R)/20:4(8Z,11Z,14Z,17Z)); PC(20:4(5Z,8Z,11Z,14Z)-OH(18R)/20:5(5Z,8Z,11Z,14Z,17Z)); PC(20:4(5Z,8Z,11Z,14Z)-OH(18R)/22:0); PC(20:4(5Z,8Z,11Z,14Z)-OH(18R)/22:1(13Z)); PC(20:4(5Z,8Z,11Z,14Z)-OH(18R)/22:2(13Z,16Z)); PC(20:4(5Z,8Z,11Z,14Z)-OH(18R)/22:3(10Z,13Z,16Z)); PC(20:4(5Z,8Z,11Z,14Z)-OH(18R)/22:4(7Z,10Z,13Z,16Z)); PC(20:4(5Z,8Z,11Z,14Z)-OH(18R)/22:5(4Z,7Z,10Z,13Z,16Z)); PC(20:4(5Z,8Z,11Z,14Z)-OH(18R)/22:5(7Z,10Z,13Z,16Z,19Z)); PC(20:4(5Z,8Z,11Z,14Z)-OH(18R)/22:6(4Z,7Z,10Z,13Z,16Z,19Z)); PC(20:4(5Z,8Z,11Z,14Z)-OH(18R)/24:0); PC(20:4(5Z,8Z,11Z,14Z)-OH(18R)/24:1(15Z)); PC(20:4(5Z,8Z,11Z,14Z)-OH(18R)/2:0); PC(20:4(5Z,8Z,11Z,14Z)-OH(18R)/DiMe(11,3)); PC(20:4(5Z,8Z,11Z,14Z)-OH(18R)/DiMe(11,5)); PC(20:4(5Z,8Z,11Z,14Z)-OH(18R)/DiMe(13,5)); PC(20:4(5Z,8Z,11Z,14Z)-OH(18R)/DiMe(9,3)); PC(20:4(5Z,8Z,11Z,14Z)-OH(18R)/DiMe(9,5)); PC(20:4(5Z,8Z,11Z,14Z)-OH(18R)/P-16:0); PC(20:4(5Z,8Z,11Z,14Z)-OH(18R)/P-18:0); PC(20:4(5Z,8Z,11Z,14Z)-OH(18R)/P-18:1(11Z)); PC(20:4(5Z,8Z,11Z,14Z)-OH(18R)/P-18:1(9Z)); PC(20:4(5Z,8Z,11Z,14Z)-OH(19S)/14:0); PC(20:4(5Z,8Z,11Z,14Z)-OH(19S)/14:1(9Z)); PC(20:4(5Z,8Z,11Z,14Z)-OH(19S)/15:0); PC(20:4(5Z,8Z,11Z,14Z)-OH(19S)/16:0); PC(20:4(5Z,8Z,11Z,14Z)-OH(19S)/16:1(9Z)); PC(20:4(5Z,8Z,11Z,14Z)-OH(19S)/17:0); PC(20:4(5Z,8Z,11Z,14Z)-OH(19S)/18:0); PC(20:4(5Z,8Z,11Z,14Z)-OH(19S)/18:1(11Z)); PC(20:4(5Z,8Z,11Z,14Z)-OH(19S)/18:1(9Z)); PC(20:4(5Z,8Z,11Z,14Z)-OH(19S)/18:2(9Z,12Z)); PC(20:4(5Z,8Z,11Z,14Z)-OH(19S)/18:3(6Z,9Z,12Z)); PC(20:4(5Z,8Z,11Z,14Z)-OH(19S)/18:3(9Z,12Z,15Z)); PC(20:4(5Z,8Z,11Z,14Z)-OH(19S)/18:4(6Z,9Z,12Z,15Z)); PC(20:4(5Z,8Z,11Z,14Z)-OH(19S)/20:0); PC(20:4(5Z,8Z,11Z,14Z)-OH(19S)/20:1(11Z)); PC(20:4(5Z,8Z,11Z,14Z)-OH(19S)/20:2(11Z,14Z)); PC(20:4(5Z,8Z,11Z,14Z)-OH(19S)/20:3(5Z,8Z,11Z)); PC(20:4(5Z,8Z,11Z,14Z)-OH(19S)/20:3(8Z,11Z,14Z)); PC(20:4(5Z,8Z,11Z,14Z)-OH(19S)/20:4(5Z,8Z,11Z,14Z)); PC(20:4(5Z,8Z,11Z,14Z)-OH(19S)/20:4(8Z,11Z,14Z,17Z)); PC(20:4(5Z,8Z,11Z,14Z)-OH(19S)/20:5(5Z,8Z,11Z,14Z,17Z)); PC(20:4(5Z,8Z,11Z,14Z)-OH(19S)/22:0); PC(20:4(5Z,8Z,11Z,14Z)-OH(19S)/22:1(13Z)); PC(20:4(5Z,8Z,11Z,14Z)-OH(19S)/22:2(13Z,16Z)); PC(20:4(5Z,8Z,11Z,14Z)-OH(19S)/22:3(10Z,13Z,16Z)); PC(20:4(5Z,8Z,11Z,14Z)-OH(19S)/22:4(7Z,10Z,13Z,16Z)); PC(20:4(5Z,8Z,11Z,14Z)-OH(19S)/22:5(4Z,7Z,10Z,13Z,16Z)); PC(20:4(5Z,8Z,11Z,14Z)-OH(19S)/22:5(7Z,10Z,13Z,16Z,19Z)); PC(20:4(5Z,8Z,11Z,14Z)-OH(19S)/22:6(4Z,7Z,10Z,13Z,16Z,19Z)); PC(20:4(5Z,8Z,11Z,14Z)-OH(19S)/24:0); PC(20:4(5Z,8Z,11Z,14Z)-OH(19S)/24:1(15Z)); PC(20:4(5Z,8Z,11Z,14Z)-OH(19S)/2:0); PC(20:4(5Z,8Z,11Z,14Z)-OH(19S)/DiMe(11,3)); PC(20:4(5Z,8Z,11Z,14Z)-OH(19S)/DiMe(11,5)); PC(20:4(5Z,8Z,11Z,14Z)-OH(19S)/DiMe(13,5)); PC(20:4(5Z,8Z,11Z,14Z)-OH(19S)/DiMe(9,3)); PC(20:4(5Z,8Z,11Z,14Z)-OH(19S)/DiMe(9,5)); PC(20:4(5Z,8Z,11Z,14Z)-OH(19S)/P-16:0); PC(20:4(5Z,8Z,11Z,14Z)-OH(19S)/P-18:0); PC(20:4(5Z,8Z,11Z,14Z)-OH(19S)/P-18:1(11Z)); PC(20:4(5Z,8Z,11Z,14Z)-OH(19S)/P-18:1(9Z)); PC(20:4(5Z,8Z,11Z,14Z)-OH(20)/14:0); PC(20:4(5Z,8Z,11Z,14Z)-OH(20)/14:1(9Z)); PC(20:4(5Z,8Z,11Z,14Z)-OH(20)/15:0); PC(20:4(5Z,8Z,11Z,14Z)-OH(20)/16:0); PC(20:4(5Z,8Z,11Z,14Z)-OH(20)/16:1(9Z)); PC(20:4(5Z,8Z,11Z,14Z)-OH(20)/17:0); PC(20:4(5Z,8Z,11Z,14Z)-OH(20)/18:0); PC(20:4(5Z,8Z,11Z,14Z)-OH(20)/18:1(11Z)); PC(20:4(5Z,8Z,11Z,14Z)-OH(20)/18:1(9Z)); PC(20:4(5Z,8Z,11Z,14Z)-OH(20)/18:2(9Z,12Z)); PC(20:4(5Z,8Z,11Z,14Z)-OH(20)/18:3(6Z,9Z,12Z)); PC(20:4(5Z,8Z,11Z,14Z)-OH(20)/18:3(9Z,12Z,15Z)); PC(20:4(5Z,8Z,11Z,14Z)-OH(20)/18:4(6Z,9Z,12Z,15Z)); PC(20:4(5Z,8Z,11Z,14Z)-OH(20)/20:0); PC(20:4(5Z,8Z,11Z,14Z)-OH(20)/20:1(11Z)); PC(20:4(5Z,8Z,11Z,14Z)-OH(20)/20:2(11Z,14Z)); PC(20:4(5Z,8Z,11Z,14Z)-OH(20)/20:3(5Z,8Z,11Z)); PC(20:4(5Z,8Z,11Z,14Z)-OH(20)/20:3(8Z,11Z,14Z)); PC(20:4(5Z,8Z,11Z,14Z)-OH(20)/20:4(5Z,8Z,11Z,14Z)); PC(20:4(5Z,8Z,11Z,14Z)-OH(20)/20:4(8Z,11Z,14Z,17Z)); PC(20:4(5Z,8Z,11Z,14Z)-OH(20)/20:5(5Z,8Z,11Z,14Z,17Z)); PC(20:4(5Z,8Z,11Z,14Z)-OH(20)/22:0); PC(20:4(5Z,8Z,11Z,14Z)-OH(20)/22:1(13Z)); PC(20:4(5Z,8Z,11Z,14Z)-OH(20)/22:2(13Z,16Z)); PC(20:4(5Z,8Z,11Z,14Z)-OH(20)/22:3(10Z,13Z,16Z)); PC(20:4(5Z,8Z,11Z,14Z)-OH(20)/22:4(7Z,10Z,13Z,16Z)); PC(20:4(5Z,8Z,11Z,14Z)-OH(20)/22:5(4Z,7Z,10Z,13Z,16Z)); PC(20:4(5Z,8Z,11Z,14Z)-OH(20)/22:5(7Z,10Z,13Z,16Z,19Z)); PC(20:4(5Z,8Z,11Z,14Z)-OH(20)/22:6(4Z,7Z,10Z,13Z,16Z,19Z)); PC(20:4(5Z,8Z,11Z,14Z)-OH(20)/24:0); PC(20:4(5Z,8Z,11Z,14Z)-OH(20)/24:1(15Z)); PC(20:4(5Z,8Z,11Z,14Z)-OH(20)/2:0); PC(20:4(5Z,8Z,11Z,14Z)-OH(20)/DiMe(11,3)); PC(20:4(5Z,8Z,11Z,14Z)-OH(20)/DiMe(11,5)); PC(20:4(5Z,8Z,11Z,14Z)-OH(20)/DiMe(13,5)); PC(20:4(5Z,8Z,11Z,14Z)-OH(20)/DiMe(9,3)); PC(20:4(5Z,8Z,11Z,14Z)-OH(20)/DiMe(9,5)); PC(20:4(5Z,8Z,11Z,14Z)-OH(20)/P-16:0); PC(20:4(5Z,8Z,11Z,14Z)-OH(20)/P-18:0); PC(20:4(5Z,8Z,11Z,14Z)-OH(20)/P-18:1(11Z)); PC(20:4(5Z,8Z,11Z,14Z)-OH(20)/P-18:1(9Z)); PC(20:4(5Z,8Z,11Z,14Z)/18:1(12Z)-2OH(9,10)); PC(20:4(5Z,8Z,11Z,14Z)/18:1(12Z)-O(9S,10R)); PC(20:4(5Z,8Z,11Z,14Z)/18:1(9Z)-O(12,13)); PC(20:4(5Z,8Z,11Z,14Z)/18:2(10E,12Z)+=O(9)); PC(20:4(5Z,8Z,11Z,14Z)/18:2(9Z,11E)+=O(13)); PC(20:4(5Z,8Z,11Z,14Z)/18:3(10,12,15)-OH(9)); PC(20:4(5Z,8Z,11Z,14Z)/18:3(9,11,15)-OH(13)); PC(20:4(5Z,8Z,11Z,14Z)/20:3(5Z,11Z,14Z)-O(8,9)); PC(20:4(5Z,8Z,11Z,14Z)/20:3(5Z,8Z,11Z)-O(14R,15S)); PC(20:4(5Z,8Z,11Z,14Z)/20:3(5Z,8Z,14Z)-O(11S,12R)); PC(20:4(5Z,8Z,11Z,14Z)/20:3(6,8,11)-OH(5)); PC(20:4(5Z,8Z,11Z,14Z)/20:3(8Z,11Z,14Z)-2OH(5,6)); PC(20:4(5Z,8Z,11Z,14Z)/20:3(8Z,11Z,14Z)-O(5,6)); PC(20:4(5Z,8Z,11Z,14Z)/20:4(5E,8Z,12Z,14Z)-OH(11R)); PC(20:4(5Z,8Z,11Z,14Z)/20:4(5Z,7E,11Z,14Z)-OH(9)); PC(20:4(5Z,8Z,11Z,14Z)/20:4(5Z,8Z,10E,14Z)-OH(12S)); PC(20:4(5Z,8Z,11Z,14Z)/20:4(5Z,8Z,11Z,13E)+=O(15)); PC(20:4(5Z,8Z,11Z,14Z)/20:4(5Z,8Z,11Z,13E)-OH(15S)); PC(20:4(5Z,8Z,11Z,14Z)/20:4(5Z,8Z,11Z,14Z)-OH(16R)); PC(20:4(5Z,8Z,11Z,14Z)/20:4(5Z,8Z,11Z,14Z)-OH(17)); PC(20:4(5Z,8Z,11Z,14Z)/20:4(5Z,8Z,11Z,14Z)-OH(18R)); PC(20:4(5Z,8Z,11Z,14Z)/20:4(5Z,8Z,11Z,14Z)-OH(19S))

Protein: Cytosolic phospholipase A2 delta (gene PLA2G4D, UniProt Q86XP0, HMDBP07863, locus 15q15.1); also called Phospholipase A2 group IVD, cPLA2-delta (part 5 of 10)